AGORA2 Enterococcus faecium E3548: Lysine metabolism
Organism: Enterococcus faecium E3548
7 reactions and 7 genes.

reaction | equation | compartment | EC | gene rule | PMID
4HTHDS: 4-hydroxy-tetrahydrodipicolinate synthase | L-Aspartate 4-semialdehyde + Pyruvate ⇌ 4-hydroxy-tetrahydrodipicolinate + H2O + H+ | cytosol | - | 1138926.3.1320.peg or 1138926.3.628.peg | -
4HTHDR: 4-hydroxy-tetrahydrodipicolinate reductase | 4-hydroxy-tetrahydrodipicolinate + H+ + NADH ⇌ H2O + NAD+ + 2,3,4,5-Tetrahydrodipicolinate | cytosol | - | 1138926.3.1319.peg | -
26DAPLLATi: L,L-diaminopimelate aminotransferase (irreversible) | L-glutamate + H2O + H+ + 2,3,4,5-Tetrahydrodipicolinate → LL-2,6-Diaminoheptanedioate + 2-Oxoglutarate | cytosol | - | 1138926.3.1318.peg | -
DAPE: diaminopimelate epimerase | LL-2,6-Diaminoheptanedioate ⇌ meso-2,6-Diaminoheptanedioate | cytosol | 5.1.1.7 | OKS_RS12175 | -
ACEDIPIT: Acetyl-L,L-diaminopimelate aminotransferase | 2-Oxoglutarate + N6-Acetyl-LL-2,6-diaminoheptanedioate ⇌ N Acetyl L 2 amino 6 oxopimelate + L-glutamate | cytosol | 2.6.1.- | 1138926.3.1315.peg | -
DAPDAi: N-acetyl-L,L-diaminopimelate deacetylase irreversible | H2O + N6-Acetyl-LL-2,6-diaminoheptanedioate → LL-2,6-Diaminoheptanedioate + Acetate | cytosol | - | 1138926.3.1321_17.peg | -
LYSDC: lysine decarboxylase | H+ + L-lysine → 1,5-Diaminopentane + CO2 | cytosol | 4.1.1.18 | - | -